AGORA2 Vibrio parahaemolyticus RIMD 2210633: Tyrosine metabolism
Organism: Vibrio parahaemolyticus RIMD 2210633
11 reactions and 12 genes.

reaction | equation | compartment | EC | gene rule | PMID
3, 4-Dihydroxyphenylethyleneglycol:NAD+ Oxidoreductase | 3,4-Dihydroxymandelaldehyde + H+ + NADH <=> 3,4-Dihydroxyphenylethyleneglycol + NAD+ | cytosol | 1.1.1.1 | g.421.peg.1524 or g.421.peg.434 or g.421.peg.2310 | -
5 carboxymethyl 2 hydroxymuconate delta isomerase | 5-Carboxymethyl-2-hydroxymuconate <=> 5-Carboxy-2-oxohept-3-enedioate | cytosol | 5.3.3.10 | g.421.peg.1959 | -
Arogenate dehydrogenase (NAD+) | L-Arogenate + NAD+ <=> CO2 + NADH + L-tyrosine | cytosol | 1.3.1.43 | 223926.6.520_10_23.peg | -
2-iminoacetate synthase | S-Adenosyl-L-methionine + NADPH + L-tyrosine <=> 5-Deoxyadenosine + H+ + Iminoglycine + L-methionine + NADP+ + p-Cresol | cytosol | - | 223926.6.2905.peg | -
Tyrosine Transaminase | 2-Oxoglutarate + L-tyrosine <=> 3-(4-hydroxyphenyl)pyruvate + L-glutamate | cytosol | 2.6.1.1, 2.6.1.5, 2.6.1.57, 2.6.1.9 | 223926.6.1081_20.peg or 223926.6.1815_21.peg or 223926.6.3867_21.peg | -
4-Hydroxyphenylpyruvate:Oxygen Oxidoreductase | 3-(4-hydroxyphenyl)pyruvate + O2 => CO2 + homogentisate | cytosol | 1.13.11.27 | g.421.peg.335 or g.421.peg.335 | -
Homogentisate:Oxygen 1, 2-Oxidoreductase (Decyclizing) | homogentisate + O2 => 4-maleylacetoacetate + H+ | cytosol | 1.13.11.5 | g.421.peg.893 | -
indolepyruvate ferredoxin oxidoreductase (hydroxyphenylpyvurate) | 3-(4-hydroxyphenyl)pyruvate + CoA + Oxidized ferredoxin + H+ <=> CO2 + Reduced ferredoxin + 4-Hydroxyphenylacetyl-CoA | cytosol | 1.2.7.8 | - | -
phenylacetate-CoA ligase (hydroxyphenylacetate) | 4-hydroxyphenylacetate + ATP + CoA <=> AMP + 4-Hydroxyphenylacetyl-CoA + Diphosphate | cytosol | 6.2.1.- | - | -
prephenate dehydrogenase | NAD+ + Prephenate => 3-(4-hydroxyphenyl)pyruvate + CO2 + NADH | cytosol | 1.3.1.12 | 223926.6.520_10_23.peg | -
PrephenateNADP+ oxidoreductase(decarboxylating) | NADP+ + Prephenate => 3-(4-hydroxyphenyl)pyruvate + CO2 + NADPH | cytosol | 1.3.1.13 | g.421.peg.4087 | -